Metabolic pathways - Mesorhizobium sp. NBSH29 (part 1 of 2)
KEGG pathway mesn01100
Organism: Mesorhizobium sp. NBSH29
Genes are placed on KEGG's reference pathway by orthology. The organism may not use every step.
Only part of this genome's gene assignments is listed here.
Class: Pathway map

UDP-MurNAc biosynthesis, Fru-6P => UDP-MurNAc (module M00995, complete in this genome):
1) D-Fructose 6-phosphate <=> D-Glucosamine 6-phosphate. L-Glutamine + D-Fructose 6-phosphate <=> L-Glutamate + D-Glucosamine 6-phosphate (R00768, EC 2.6.1.16). Catalysed by glutamine---fructose-6-phosphate transaminase (isomerizing): glmS (GA830_13890).
2) D-Glucosamine 6-phosphate <=> alpha-D-Glucosamine 1-phosphate. Reaction R02060.
3) alpha-D-Glucosamine 1-phosphate <=> N-Acetyl-alpha-D-glucosamine 1-phosphate. Acetyl-CoA + alpha-D-Glucosamine 1-phosphate <=> CoA + N-Acetyl-alpha-D-glucosamine 1-phosphate (R05332, EC 2.3.1.157). Catalysed by bifunctional UDP-N-acetylglucosamine pyrophosphorylase / glucosamine-1-phosphate N-acetyltransferase: glmU (GA830_13885).
4) N-Acetyl-alpha-D-glucosamine 1-phosphate <=> UDP-N-acetyl-alpha-D-glucosamine. UTP + N-Acetyl-alpha-D-glucosamine 1-phosphate <=> Diphosphate + UDP-N-acetyl-alpha-D-glucosamine (R00416, EC 2.7.7.23). Catalysed by bifunctional UDP-N-acetylglucosamine pyrophosphorylase / glucosamine-1-phosphate N-acetyltransferase: glmU.
5) UDP-N-acetyl-alpha-D-glucosamine <=> UDP-N-acetyl-3-(1-carboxyvinyl)-D-glucosamine. Phosphoenolpyruvate + UDP-N-acetyl-alpha-D-glucosamine <=> UDP-N-acetyl-3-(1-carboxyvinyl)-D-glucosamine + Orthophosphate (R00660, EC 2.5.1.7). Catalysed by UDP-N-acetylglucosamine 1-carboxyvinyltransferase: murA (GA830_08460).
6) UDP-N-acetyl-3-(1-carboxyvinyl)-D-glucosamine <=> UDP-N-acetylmuramate. Reaction R03191 or R03192.

Proline degradation, proline => glutamate (module M00970, complete in this genome):
1) L-Proline <=> (S)-1-Pyrroline-5-carboxylate. L-Proline + Quinone <=> (S)-1-Pyrroline-5-carboxylate + Hydroquinone (R01253, EC 1.5.5.2). Catalysed by RHH-type transcriptional regulator, proline utilization regulon repressor / proline dehydrogenase / delta 1-pyrroline-5-carboxylate dehydrogenase: putA (GA830_15770).
2) (S)-1-Pyrroline-5-carboxylate <=> L-Glutamate 5-semialdehyde. L-Glutamate 5-semialdehyde <=> (S)-1-Pyrroline-5-carboxylate + H2O (R03314). Non-enzymatic.
3) L-Glutamate 5-semialdehyde <=> L-Glutamate. L-Glutamate 5-semialdehyde + NADP+ + H2O <=> L-Glutamate + NADPH + H+ (R13148, EC 1.2.1.88). Catalysed by RHH-type transcriptional regulator, proline utilization regulon repressor / proline dehydrogenase / delta 1-pyrroline-5-carboxylate dehydrogenase: putA.

Guanine ribonucleotide biosynthesis, IMP => GDP,GTP (module M00050, partly present):
1) IMP <=> Xanthosine 5'-phosphate. Reaction R01130.
2) Xanthosine 5'-phosphate <=> GMP. ATP + Xanthosine 5'-phosphate + Ammonia <=> AMP + Diphosphate + GMP (R01230, EC 6.3.5.2). Catalysed by GMP synthase (glutamine-hydrolysing): guaA (GA830_13790). Alternatively: ATP + Xanthosine 5'-phosphate + L-Glutamine + H2O <=> AMP + Diphosphate + GMP + L-Glutamate (R01231, EC 6.3.5.2). Catalysed by GMP synthase (glutamine-hydrolysing): guaA.
3) GMP <=> GDP. ATP + GMP <=> ADP + GDP (R00332, EC 2.7.4.8). Catalysed by guanylate kinase: GA830_11610.
4) GDP <=> GTP. Reaction R00330.

Pentose phosphate pathway, oxidative phase, glucose-6P => ribulose-5P (module M00006, partly present):
1) beta-D-Glucose 6-phosphate <=> D-Glucono-1,5-lactone 6-phosphate. Reaction R02736 or R10907.
2) D-Glucono-1,5-lactone 6-phosphate <=> 6-Phospho-D-gluconate. Reaction R02035.
3) 6-Phospho-D-gluconate <=> D-Ribulose 5-phosphate. 6-Phospho-D-gluconate + NADP+ <=> D-Ribulose 5-phosphate + CO2 + NADPH + H+ (R01528, EC 1.1.1.44). Catalysed by 6-phosphogluconate dehydrogenase: gndA (GA830_06605). Alternatively: 6-Phospho-D-gluconate + NAD+ <=> D-Ribulose 5-phosphate + CO2 + NADH + H+ (R10221, EC 1.1.1.343). Catalysed by 6-phosphogluconate dehydrogenase: gndA.

Further reactions:
* Acetyl-[acyl-carrier protein] + Malonyl-[acyl-carrier protein] <=> Acetoacetyl-[acp]. Acetyl-[acyl-carrier protein] + Malonyl-[acyl-carrier protein] <=> Acetoacetyl-[acp] + CO2 + Acyl-carrier protein (R04355, EC 2.3.1.41). Catalysed by 3-oxoacyl-[acyl-carrier-protein] synthase I: fabB (GA830_07140).
* (3R)-3-Hydroxybutanoyl-[acyl-carrier protein] <=> But-2-enoyl-[acyl-carrier protein]. (3R)-3-Hydroxybutanoyl-[acyl-carrier protein] <=> But-2-enoyl-[acyl-carrier protein] + H2O (R04428, EC 4.2.1.59). Catalysed by 3-hydroxyacyl-[acyl-carrier protein] dehydratase / trans-2-decenoyl-[acyl-carrier protein] isomerase: fabA (GA830_07145).
* But-2-enoyl-[acyl-carrier protein] <=> Butyryl-[acp]. Butyryl-[acp] + NAD+ <=> But-2-enoyl-[acyl-carrier protein] + NADH + H+ (R04429, EC 1.3.1.9). Catalysed by enoyl-[acyl-carrier protein] reductase I: fabI (GA830_07135), fabI (GA830_09825).
* But-2-enoyl-[acyl-carrier protein] <=> Butyryl-[acp]. Butyryl-[acp] + NADP+ <=> But-2-enoyl-[acyl-carrier protein] + NADPH + H+ (R04430, EC 1.3.1.10). Catalysed by enoyl-[acyl-carrier protein] reductase I: fabI.
* Butyryl-[acp] + Malonyl-[acyl-carrier protein] <=> 3-Oxohexanoyl-[acp]. Butyryl-[acp] + Malonyl-[acyl-carrier protein] <=> 3-Oxohexanoyl-[acp] + CO2 + Acyl-carrier protein (R04952, EC 2.3.1.41). Catalysed by 3-oxoacyl-[acyl-carrier-protein] synthase I: fabB.
* (3R)-3-Hydroxyhexanoyl-[acyl-carrier protein] <=> trans-Hex-2-enoyl-[acp]. (3R)-3-Hydroxyhexanoyl-[acyl-carrier protein] <=> trans-Hex-2-enoyl-[acp] + H2O (R04954, EC 4.2.1.59). Catalysed by 3-hydroxyacyl-[acyl-carrier protein] dehydratase / trans-2-decenoyl-[acyl-carrier protein] isomerase: fabA.
* trans-Hex-2-enoyl-[acp] <=> Hexanoyl-[acp]. Hexanoyl-[acp] + NAD+ <=> trans-Hex-2-enoyl-[acp] + NADH + H+ (R04955, EC 1.3.1.9). Catalysed by enoyl-[acyl-carrier protein] reductase I: fabI.
* trans-Hex-2-enoyl-[acp] <=> Hexanoyl-[acp]. Hexanoyl-[acp] + NADP+ <=> trans-Hex-2-enoyl-[acp] + NADPH + H+ (R04956, EC 1.3.1.10). Catalysed by enoyl-[acyl-carrier protein] reductase I: fabI.
* Hexanoyl-[acp] + Malonyl-[acyl-carrier protein] <=> 3-Oxooctanoyl-[acp]. Hexanoyl-[acp] + Malonyl-[acyl-carrier protein] <=> 3-Oxooctanoyl-[acp] + CO2 + Acyl-carrier protein (R04957, EC 2.3.1.41). Catalysed by 3-oxoacyl-[acyl-carrier-protein] synthase I: fabB.
* (3R)-3-Hydroxyoctanoyl-[acyl-carrier protein] <=> trans-Oct-2-enoyl-[acp]. (3R)-3-Hydroxyoctanoyl-[acyl-carrier protein] <=> trans-Oct-2-enoyl-[acp] + H2O (R04537, EC 4.2.1.59). Catalysed by 3-hydroxyacyl-[acyl-carrier protein] dehydratase / trans-2-decenoyl-[acyl-carrier protein] isomerase: fabA.
* trans-Oct-2-enoyl-[acp] <=> Octanoyl-[acp]. Octanoyl-[acp] + NAD+ <=> trans-Oct-2-enoyl-[acp] + NADH + H+ (R04958, EC 1.3.1.9). Catalysed by enoyl-[acyl-carrier protein] reductase I: fabI.
* trans-Oct-2-enoyl-[acp] <=> Octanoyl-[acp]. Octanoyl-[acp] + NADP+ <=> trans-Oct-2-enoyl-[acp] + NADPH + H+ (R04959, EC 1.3.1.10). Catalysed by enoyl-[acyl-carrier protein] reductase I: fabI.
* Octanoyl-[acp] + Malonyl-[acyl-carrier protein] <=> 3-Oxodecanoyl-[acp]. Octanoyl-[acp] + Malonyl-[acyl-carrier protein] <=> 3-Oxodecanoyl-[acp] + CO2 + Acyl-carrier protein (R04960, EC 2.3.1.41). Catalysed by 3-oxoacyl-[acyl-carrier-protein] synthase I: fabB.
* (3R)-3-Hydroxydecanoyl-[acyl-carrier protein] <=> trans-Dec-2-enoyl-[acp]. (3R)-3-Hydroxydecanoyl-[acyl-carrier protein] <=> trans-Dec-2-enoyl-[acp] + H2O (R04535, EC 4.2.1.59). Catalysed by 3-hydroxyacyl-[acyl-carrier protein] dehydratase / trans-2-decenoyl-[acyl-carrier protein] isomerase: fabA.
* trans-Dec-2-enoyl-[acp] <=> Decanoyl-[acp]. Decanoyl-[acp] + NAD+ <=> trans-Dec-2-enoyl-[acp] + NADH + H+ (R04961, EC 1.3.1.9). Catalysed by enoyl-[acyl-carrier protein] reductase I: fabI.
* trans-Dec-2-enoyl-[acp] <=> Decanoyl-[acp]. Decanoyl-[acp] + NADP+ <=> trans-Dec-2-enoyl-[acp] + NADPH + H+ (R04962, EC 1.3.1.10). Catalysed by enoyl-[acyl-carrier protein] reductase I: fabI.
* Decanoyl-[acp] + Malonyl-[acyl-carrier protein] <=> 3-Oxododecanoyl-[acp]. Decanoyl-[acp] + Malonyl-[acyl-carrier protein] <=> 3-Oxododecanoyl-[acp] + CO2 + Acyl-carrier protein (R04963, EC 2.3.1.41). Catalysed by 3-oxoacyl-[acyl-carrier-protein] synthase I: fabB.
* (3R)-3-Hydroxydodecanoyl-[acyl-carrier protein] <=> trans-Dodec-2-enoyl-[acp]. (3R)-3-Hydroxydodecanoyl-[acyl-carrier protein] <=> trans-Dodec-2-enoyl-[acp] + H2O (R04965, EC 4.2.1.59). Catalysed by 3-hydroxyacyl-[acyl-carrier protein] dehydratase / trans-2-decenoyl-[acyl-carrier protein] isomerase: fabA.
* trans-Dodec-2-enoyl-[acp] <=> Dodecanoyl-[acyl-carrier protein]. Dodecanoyl-[acyl-carrier protein] + NAD+ <=> trans-Dodec-2-enoyl-[acp] + NADH + H+ (R04724, EC 1.3.1.9). Catalysed by enoyl-[acyl-carrier protein] reductase I: fabI.
* trans-Dodec-2-enoyl-[acp] <=> Dodecanoyl-[acyl-carrier protein]. Dodecanoyl-[acyl-carrier protein] + NADP+ <=> trans-Dodec-2-enoyl-[acp] + NADPH + H+ (R04725, EC 1.3.1.10). Catalysed by enoyl-[acyl-carrier protein] reductase I: fabI.
* Dodecanoyl-[acyl-carrier protein] + Malonyl-[acyl-carrier protein] <=> 3-Oxotetradecanoyl-[acp]. Dodecanoyl-[acyl-carrier protein] + Malonyl-[acyl-carrier protein] <=> 3-Oxotetradecanoyl-[acp] + CO2 + Acyl-carrier protein (R04726, EC 2.3.1.41). Catalysed by 3-oxoacyl-[acyl-carrier-protein] synthase I: fabB.
* (3R)-3-Hydroxytetradecanoyl-[acyl-carrier protein] <=> trans-Tetradec-2-enoyl-[acp]. (3R)-3-Hydroxytetradecanoyl-[acyl-carrier protein] <=> trans-Tetradec-2-enoyl-[acp] + H2O (R04568, EC 4.2.1.59). Catalysed by 3-hydroxyacyl-[acyl-carrier protein] dehydratase / trans-2-decenoyl-[acyl-carrier protein] isomerase: fabA.
* trans-Tetradec-2-enoyl-[acp] <=> Tetradecanoyl-[acp]. Tetradecanoyl-[acp] + NAD+ <=> trans-Tetradec-2-enoyl-[acp] + NADH + H+ (R04966, EC 1.3.1.9). Catalysed by enoyl-[acyl-carrier protein] reductase I: fabI.
* trans-Tetradec-2-enoyl-[acp] <=> Tetradecanoyl-[acp]. Tetradecanoyl-[acp] + NADP+ <=> trans-Tetradec-2-enoyl-[acp] + NADPH + H+ (R04967, EC 1.3.1.10). Catalysed by enoyl-[acyl-carrier protein] reductase I: fabI.
* Tetradecanoyl-[acp] + Malonyl-[acyl-carrier protein] <=> 3-Oxohexadecanoyl-[acp]. Tetradecanoyl-[acp] + Malonyl-[acyl-carrier protein] <=> 3-Oxohexadecanoyl-[acp] + CO2 + Acyl-carrier protein (R04968, EC 2.3.1.41). Catalysed by 3-oxoacyl-[acyl-carrier-protein] synthase I: fabB.
* (3R)-3-Hydroxypalmitoyl-[acyl-carrier protein] <=> trans-Hexadec-2-enoyl-[acp]. (3R)-3-Hydroxypalmitoyl-[acyl-carrier protein] <=> trans-Hexadec-2-enoyl-[acp] + H2O (R04544, EC 4.2.1.59). Catalysed by 3-hydroxyacyl-[acyl-carrier protein] dehydratase / trans-2-decenoyl-[acyl-carrier protein] isomerase: fabA.
* trans-Hexadec-2-enoyl-[acp] <=> Hexadecanoyl-[acp]. Hexadecanoyl-[acp] + NAD+ <=> trans-Hexadec-2-enoyl-[acp] + NADH + H+ (R04969, EC 1.3.1.9). Catalysed by enoyl-[acyl-carrier protein] reductase I: fabI.
* trans-Hexadec-2-enoyl-[acp] <=> Hexadecanoyl-[acp]. Hexadecanoyl-[acp] + NADP+ <=> trans-Hexadec-2-enoyl-[acp] + NADPH + H+ (R04970, EC 1.3.1.10). Catalysed by enoyl-[acyl-carrier protein] reductase I: fabI.
* Acetyl-CoA <=> Malonyl-CoA. ATP + Acetyl-CoA + HCO3- <=> ADP + Orthophosphate + Malonyl-CoA (R00742, EC 6.4.1.2). Catalysed by acetyl-CoA carboxylase, biotin carboxylase subunit: accC (GA830_14720).
* (R)-Methylmalonyl-CoA <=> Succinyl-CoA (R00833, EC 5.4.99.2). Catalysed by methylmalonyl-CoA mutase: scpA (GA830_10760).
* Succinate <=> Fumarate. Quinone + Succinate <=> Hydroquinone + Fumarate (R02164, EC 1.3.5.1). Catalysed by succinate dehydrogenase iron-sulfur subunit: sdhB (GA830_04335).
* Fumarate <=> (S)-Malate. (S)-Malate <=> Fumarate + H2O (R01082, EC 4.2.1.2). Catalysed by fumarate hydratase, class II: fumC (GA830_08880).
* Pyruvate <=> Oxaloacetate. ATP + Pyruvate + HCO3- <=> ADP + Orthophosphate + Oxaloacetate (R00344, EC 6.4.1.1). Catalysed by pyruvate carboxylase: pyc (GA830_03565).
* Succinate <=> Succinyl-CoA. ATP + Succinate + CoA <=> ADP + Orthophosphate + Succinyl-CoA (R00405, EC 6.2.1.5). Catalysed by succinyl-CoA synthetase alpha subunit: sucD (GA830_04205); succinyl-CoA synthetase beta subunit: sucC (GA830_04200).
* 2-Oxoglutarate <=> L-Glutamate. L-Glutamate + NADP+ + H2O <=> 2-Oxoglutarate + Ammonia + NADPH + H+ (R00248, EC 1.4.1.13). Catalysed by glutamate synthase (NADPH) large chain: gltB (GA830_00915).
* 3-Phospho-D-glyceroyl phosphate <=> D-Glyceraldehyde 3-phosphate. D-Glyceraldehyde 3-phosphate + Orthophosphate + NAD+ <=> 3-Phospho-D-glyceroyl phosphate + NADH + H+ (R01061, EC 1.2.1.12). Catalysed by glyceraldehyde 3-phosphate dehydrogenase (phosphorylating): gap (GA830_03780).
* S-Methyl-5-thio-D-ribose 1-phosphate <=> S-Methyl-5-thio-D-ribulose 1-phosphate (R04420, EC 5.3.1.23). Catalysed by methylthioribose-1-phosphate isomerase: mtnA (GA830_17120).
* Cobalt-precorrin 4 <=> Cobalt-precorrin 5A. Cobalt-precorrin 4 + S-Adenosyl-L-methionine <=> Cobalt-precorrin 5A + S-Adenosyl-L-homocysteine (R05810, EC 2.1.1.271). Catalysed by precorrin-4/cobalt-precorrin-4 C11-methyltransferase: cobM (GA830_07810).
* 5'-Phosphoribosyl-N-formylglycinamide <=> 2-(Formamido)-N1-(5'-phosphoribosyl)acetamidine. ATP + 5'-Phosphoribosyl-N-formylglycinamide + L-Glutamine + H2O <=> ADP + Orthophosphate + 2-(Formamido)-N1-(5'-phosphoribosyl)acetamidine + L-Glutamate (R04463, EC 6.3.5.3). Catalysed by phosphoribosylformylglycinamidine synthase subunit PurL: purL (GA830_14985).
* 1-(5'-Phosphoribosyl)-5-amino-4-imidazolecarboxamide <=> 1-(5'-Phosphoribosyl)-5-formamido-4-imidazolecarboxamide. 10-Formyltetrahydrofolate + 1-(5'-Phosphoribosyl)-5-amino-4-imidazolecarboxamide <=> Tetrahydrofolate + 1-(5'-Phosphoribosyl)-5-formamido-4-imidazolecarboxamide (R04560, EC 2.1.2.3). Catalysed by phosphoribosylaminoimidazolecarboxamide formyltransferase / IMP cyclohydrolase: purH (GA830_03300).
* 1-(5'-Phosphoribosyl)-5-formamido-4-imidazolecarboxamide <=> IMP. IMP + H2O <=> 1-(5'-Phosphoribosyl)-5-formamido-4-imidazolecarboxamide (R01127, EC 3.5.4.10). Catalysed by phosphoribosylaminoimidazolecarboxamide formyltransferase / IMP cyclohydrolase: purH.
* Pyruvate <=> (S)-2-Acetolactate. (S)-2-Acetolactate + CO2 <=> 2 Pyruvate (R00226, EC 2.2.1.6). Catalysed by acetolactate synthase I/III small subunit: ilvN (GA830_16385).
* 2-Oxobutanoate <=> (S)-2-Aceto-2-hydroxybutanoate. Pyruvate + 2-Oxobutanoate <=> (S)-2-Aceto-2-hydroxybutanoate + CO2 (R08648, EC 2.2.1.6). Catalysed by acetolactate synthase I/III small subunit: ilvN.
* 3-Phospho-D-glycerate <=> 2-Phospho-D-glycerate. 2-Phospho-D-glycerate <=> 3-Phospho-D-glycerate (R01518, EC 5.4.2.11). Catalysed by 2,3-bisphosphoglycerate-dependent phosphoglycerate mutase: GA830_05660.
* Phosphoenolpyruvate <=> Pyruvate. ATP + Pyruvate <=> ADP + Phosphoenolpyruvate (R00200, EC 2.7.1.40). Catalysed by pyruvate kinase: pyk (GA830_03060).
* Precorrin 4 <=> Precorrin 5. S-Adenosyl-L-methionine + Precorrin 4 <=> S-Adenosyl-L-homocysteine + Precorrin 5 (R05181, EC 2.1.1.133). Catalysed by precorrin-4/cobalt-precorrin-4 C11-methyltransferase: cobM.
* Hydrogenobyrinate a,c diamide <=> Cob(II)yrinate a,c diamide. Hydrogenobyrinate a,c diamide + Cobalt ion + ATP + H2O <=> Cob(II)yrinate a,c diamide + Orthophosphate + ADP + H+ (R05227, EC 6.6.1.2). Catalysed by cobaltochelatase CobT: cobT (GA830_02280).
* 5-Aminolevulinate <=> Porphobilinogen. 2 5-Aminolevulinate <=> Porphobilinogen + 2 H2O (R00036, EC 4.2.1.24). Catalysed by porphobilinogen synthase: hemB (GA830_11915).
* Glycine <=> Ammonia. Glycine + Tetrahydrofolate + NAD+ <=> 5,10-Methylenetetrahydrofolate + Ammonia + CO2 + NADH + H+ (R01221, EC 1.4.1.27). Catalysed by glycine cleavage system T protein (aminomethyltransferase): gcvT (GA830_13250).
* Malonyl-[acp] methyl ester <=> 3-Ketoglutaryl-[acp] methyl ester. Malonyl-[acp] methyl ester + Malonyl-[acyl-carrier protein] <=> 3-Ketoglutaryl-[acp] methyl ester + CO2 + Acyl-carrier protein (R10115, EC 2.3.1.41). Catalysed by 3-oxoacyl-[acyl-carrier-protein] synthase I: fabB.
* Enoylglutaryl-[acp] methyl ester <=> Glutaryl-[acp] methyl ester. Enoylglutaryl-[acp] methyl ester + NADPH + H+ <=> Glutaryl-[acp] methyl ester + NADP+ (R10118, EC 1.3.1.10). Catalysed by enoyl-[acyl-carrier protein] reductase I: fabI.
* Glutaryl-[acp] methyl ester <=> 3-Ketopimeloyl-[acp] methyl ester. Glutaryl-[acp] methyl ester + Malonyl-[acyl-carrier protein] <=> 3-Ketopimeloyl-[acp] methyl ester + CO2 + Acyl-carrier protein (R10119, EC 2.3.1.41). Catalysed by 3-oxoacyl-[acyl-carrier-protein] synthase I: fabB.
* Enoylpimeloyl-[acp] methyl ester <=> Pimeloyl-[acyl-carrier protein] methyl ester. Enoylpimeloyl-[acp] methyl ester + NADPH + H+ <=> Pimeloyl-[acyl-carrier protein] methyl ester + NADP+ (R10122, EC 1.3.1.10). Catalysed by enoyl-[acyl-carrier protein] reductase I: fabI.
* GTP <=> 2,5-Diamino-6-(5-phospho-D-ribosylamino)pyrimidin-4(3H)-one. GTP + 4 H2O <=> Formate + 2,5-Diamino-6-(5-phospho-D-ribosylamino)pyrimidin-4(3H)-one + 2 Orthophosphate (R00425, EC 3.5.4.25). Catalysed by 3,4-dihydroxy 2-butanone 4-phosphate synthase / GTP cyclohydrolase II: ribB (GA830_09845).
* D-Ribulose 5-phosphate <=> L-3,4-Dihydroxybutan-2-one 4-phosphate. D-Ribulose 5-phosphate <=> L-3,4-Dihydroxybutan-2-one 4-phosphate + Formate (R07281, EC 4.1.99.12). Catalysed by 3,4-dihydroxy 2-butanone 4-phosphate synthase / GTP cyclohydrolase II: ribB.
* 2-Polyprenyl-6-hydroxyphenol <=> 2-Polyprenyl-6-methoxyphenol. 2-Polyprenyl-6-hydroxyphenol + S-Adenosyl-L-methionine <=> 2-Polyprenyl-6-methoxyphenol + S-Adenosyl-L-homocysteine (R08769, EC 2.1.1.222). Catalysed by 2-polyprenyl-6-hydroxyphenyl methylase / 3-demethylubiquinone-9 3-methyltransferase: ubiG (GA830_01900).
* 3-Demethylubiquinol <=> Ubiquinol. S-Adenosyl-L-methionine + 3-Demethylubiquinol <=> S-Adenosyl-L-homocysteine + Ubiquinol (R12657, EC 2.1.1.64). Catalysed by 2-polyprenyl-6-hydroxyphenyl methylase / 3-demethylubiquinone-9 3-methyltransferase: ubiG.
* D-Xylulose <=> D-Xylulose 5-phosphate. ATP + D-Xylulose <=> ADP + D-Xylulose 5-phosphate (R01639, EC 2.7.1.17). Catalysed by xylulokinase: xylB (GA830_01495).
* 2,3,4,5-Tetrahydrodipicolinate <=> N-Succinyl-2-L-amino-6-oxoheptanedioate. Succinyl-CoA + 2,3,4,5-Tetrahydrodipicolinate + H2O <=> CoA + N-Succinyl-2-L-amino-6-oxoheptanedioate (R04365, EC 2.3.1.117). Catalysed by 2,3,4,5-tetrahydropyridine-2,6-dicarboxylate N-succinyltransferase: dapD (GA830_07615).
* (2S,3R)-3-Hydroxybutane-1,2,3-tricarboxylate <=> Succinate. (2S,3R)-3-Hydroxybutane-1,2,3-tricarboxylate <=> Pyruvate + Succinate (R00409, EC 4.1.3.30). Catalysed by isocitrate/methylisocitrate lyase: aceA (GA830_08670).
* 2-C-Methyl-D-erythritol 2,4-cyclodiphosphate <=> 1-Hydroxy-2-methyl-2-butenyl 4-diphosphate. 2-C-Methyl-D-erythritol 2,4-cyclodiphosphate + 2 Reduced ferredoxin <=> 1-Hydroxy-2-methyl-2-butenyl 4-diphosphate + H2O + 2 Oxidized ferredoxin (R08689, EC 1.17.7.1). Catalysed by (E)-4-hydroxy-3-methylbut-2-enyl-diphosphate synthase: ispG (GA830_03650).
* 2-C-Methyl-D-erythritol 2,4-cyclodiphosphate <=> 1-Hydroxy-2-methyl-2-butenyl 4-diphosphate. 1-Hydroxy-2-methyl-2-butenyl 4-diphosphate + H2O + Oxidized flavodoxin <=> 2-C-Methyl-D-erythritol 2,4-cyclodiphosphate + Reduced flavodoxin (R10859, EC 1.17.7.3). Catalysed by (E)-4-hydroxy-3-methylbut-2-enyl-diphosphate synthase: ispG.
* Glycine <=> 5-Aminolevulinate. Succinyl-CoA + Glycine <=> 5-Aminolevulinate + CoA + CO2 (R00830, EC 2.3.1.37). Catalysed by 5-aminolevulinate synthase: hemA (GA830_08530).
* N-Acetyl-L-glutamate <=> N-Acetyl-L-glutamate 5-phosphate. ATP + N-Acetyl-L-glutamate <=> ADP + N-Acetyl-L-glutamate 5-phosphate (R02649, EC 2.7.2.8). Catalysed by acetylglutamate kinase: argB (GA830_07570).
* N-Acetyl-L-glutamate 5-phosphate <=> N-Acetyl-L-glutamate 5-semialdehyde. N-Acetyl-L-glutamate 5-semialdehyde + Orthophosphate + NADP+ <=> N-Acetyl-L-glutamate 5-phosphate + NADPH + H+ (R03443, EC 1.2.1.38). Catalysed by N-acetyl-gamma-glutamyl-phosphate reductase: argC (GA830_12355).
